Amino Acid Metabolism in an organism or community that the file does not name
Subsystem of Btheta_base (Unsaif/metabolic_modelling_advancements), a genome-scale metabolic model of an organism or community that the file does not name. It holds 7 reactions and 6 genes.
The model file names no subsystems; reactions are grouped by the subsystem or pathway that their identifiers have in BiGG, VMH, KEGG or MetaCyc, so a group may be only a fragment of its pathway.

1. L-alanine dehydrogenase, EC 1.4.1.1
   L-Alanine + H2O + Nicotinamide adenine dinucleotide => H+ + Nicotinamide adenine dinucleotide - reduced + Ammonium + Pyruvate  (cytosol)
   Genes: NP_810467.1

2. Carboxyspermidine dehydrogenase, EC 1.5.1.43
   L-Aspartate 4-semialdehyde + H+ + Nicotinamide adenine dinucleotide phosphate - reduced + Putrescine => H2O + Nicotinamide adenine dinucleotide phosphate + Carboxyspermidine  (cytosol)
   Genes: NP_813523.1

3. Carboxynorspermidine decarboxylase, EC 4.1.1.96
   H+ + Carboxyspermidine => CO2 + Spermidine  (cytosol)
   Genes: NP_809587.1

4. LL-diaminopimelate aminotransferase, EC 2.6.1.83
   LL-2,6-Diaminoheptanedioate + 2-Oxoglutarate => L-Glutamate + H+ + H2O + 2,3,4,5-Tetrahydrodipicolinate  (cytosol)
   Genes: NP_809460.1

5. Phenylacetate-CoA ligase (hydroxyphenylacetate), EC 6.2.1.-
   ATP + Coenzyme A + 4-Hydroxyphenylacetate => AMP + Diphosphate + 4 Hydroxyphenylacetyl CoA C29H42N7O18P3S  (cytosol)
   Genes: NP_809484.1

6. Phenylacetate-CoA ligase (indoleacetate)
   ATP + Coenzyme A + Indole 3 acetate => AMP + Diphosphate + S-2-(indol-3-yl)acetyl-CoA  (cytosol)
   Genes: NP_809484.1

7. PUTA3, EC 1.2.1.88
   L-Glutamate 5-semialdehyde + H2O + Nicotinamide adenine dinucleotide => L-Glutamate + 2 H+ + Nicotinamide adenine dinucleotide - reduced  (cytosol)
   Genes: NP_812027.1

Genes: NP_810467.1, NP_809587.1, NP_813523.1, NP_809460.1, NP_809484.1, NP_812027.1